Pathway: Viral life cycle - HIV-1 - Lactococcus lactis subsp. cremoris UC509.9
KEGG pathway lli03250
Organism: Lactococcus lactis subsp. cremoris UC509.9 (Prokaryotes > Bacteria > Bacilli > Lactococcus)
Projected from a reference pathway through KEGG orthologs, so not all of it need apply to this organism.
Class: Genetic Information Processing > Information processing in viruses

[Genes]
- ppiA (uc509_0385): Peptidyl-prolyl cis-trans isomerase [K03767; EC 5.2.1.8]
